Lactobacillus plantarum strain FlyG11.2.6 (Tjmoutinho/Lactobacillus): Glycerophospholipid metabolism
Organism: Lactiplantibacillus plantarum
10 reactions and 10 genes.
The model file names no subsystems; reactions are grouped by the subsystem or pathway that their identifiers have in BiGG, VMH, KEGG or MetaCyc, so a group may be only a fragment of its pathway.

1. sn-Glycero-3-phosphocholine glycerophosphohydrolase, EC 3.1.4.2, 3.1.4.46
   H2O + Glycerophosphocholine → H+ + Glycerol-3-phosphate + Choline  (cytosol)
   Genes: 1590_._610_._peg_._1487 or 1590_._610_._peg_._2679 or 1590_._610_._peg_._3315

2. sn-Glycerol-3-phosphate:oxygen 2-oxidoreductase, EC 1.1.3.21
   O2 + Glycerol-3-phosphate → H2O2 + Glycerone-phosphate  (cytosol)
   Genes: 1590_._610_._peg_._1694

3. sn-Glycerol-3-phosphate:NADP+ 2-oxidoreductase, EC 1.1.1.94
   NADP + Glycerol-3-phosphate ⇌ NADPH + H+ + Glycerone-phosphate  (cytosol)
   Genes: 1590_._610_._peg_._616 or 1590_._610_._peg_._616

4. sn-Glycerol-3-phosphate:NAD+ 2-oxidoreductase, EC 1.1.1.8, 1.1.1.94
   NAD + Glycerol-3-phosphate ⇌ NADH + H+ + Glycerone-phosphate  (cytosol)
   Genes: 1590_._610_._peg_._616 or 1590_._610_._peg_._616

5. Acyl-CoA:glycerone-phosphate O-acyltransferase, EC 2.3.1.42
   Glycerone-phosphate + Acyl-CoA ⇌ CoA + Acylglycerone phosphate  (cytosol)
   Genes: 1590_._610_._peg_._2640

6. sn-Glycero-3-phosphoethanolamine glycerophosphohydrolase, EC 3.1.4.2, 3.1.4.46
   H2O + Glycerophosphoethanolamine ⇌ H+ + Glycerol-3-phosphate + Aminoethanol  (cytosol)
   Genes: 1590_._610_._peg_._1487 or 1590_._610_._peg_._2679 or 1590_._610_._peg_._3315

7. CTP:sn-glycerol-3-phosphate cytidylyltransferase, EC 2.7.7.39
   CTP + Glycerol-3-phosphate ⇌ PPi + CDPglycerol  (cytosol)
   Genes: 1590_._610_._peg_._2414

8. ethanolamine ammonia-lyase (acetaldehyde-forming), EC 4.3.1.7
   Aminoethanol ⇌ NH3 + Acetaldehyde  (cytosol)
   Genes: 1590_._610_._peg_._2135

9. ATP:choline phosphotransferase, EC 2.7.1.32
   ATP + Choline ⇌ ADP + H+ + Phosphocholine  (cytosol)
   Genes: 1590_._610_._peg_._1337

10. CTP:ethanolamine-phosphate cytidylyltransferase, EC 2.7.7.14
   CTP + Phosphoethanolamine ⇌ PPi + CDPethanolamine  (cytosol)
   Genes: 1590_._610_._peg_._1533